One subsystem of AGORA 1.03 Clostridium sticklandii DSM 519, a genome-scale metabolic model of Clostridium sticklandii DSM 519: 89 reactions and 6 genes.

- H+ + Malonyl-[acyl-carrier protein] + Octanoyl-ACP (n-C8:0ACP) → 3-Oxodecanoyl-[acyl-carrier protein] + acyl carrier protein + CO2 in the cytosol. 3-oxoacyl-[acyl-carrier-protein] synthase (n-C10:0) (EC 2.3.1.86), encoded by g.1828.peg.2220 and g.1828.peg.2400.
- 3-Oxodecanoyl-[acyl-carrier protein] + H+ + NADPH ⇌ (R)-3-Hydroxydecanoyl-[acyl-carrier protein] + NADP+ in the cytosol. 3-oxoacyl-[acyl-carrier-protein] reductase (n-C10:0) (EC 1.1.1.100, 2.3.1.-, 2.3.1.85), encoded by g.1828.peg.2195 or g.1828.peg.2492 or g.1828.peg.1160.
- acyl carrier protein + ATP + laurate → AMP + Dodecanoyl-ACP (n-C12:0ACP) + Diphosphate in the cytosol. acyl-[acyl-carrier-protein] synthetase  (n-C12:0) (EC 6.2.1.), no gene assigned.
- Dodecanoyl-ACP (n-C12:0ACP) + H+ + Malonyl-[acyl-carrier protein] → 3-Oxotetradecanoyl-[acyl-carrier protein] + acyl carrier protein + CO2 in the cytosol. 3-oxoacyl-[acyl-carrier-protein] synthase (n-C14:0) (EC 2.3.1.86), encoded by g.1828.peg.2220 and g.1828.peg.2400.
- 3-Oxotetradecanoyl-[acyl-carrier protein] + H+ + NADPH ⇌ (R)-3-Hydroxytetradecanoyl-[acyl-carrier protein] + NADP+ in the cytosol. 3-oxoacyl-[acyl-carrier-protein] reductase (n-C14:0) (EC 1.1.1.100, 2.3.1.-, 2.3.1.85), encoded by g.1828.peg.2195 or g.1828.peg.2492 or g.1828.peg.1160.
- 10-methyl-undecanoyl-ACP + H+ + Malonyl-[acyl-carrier protein] → 12-methyl-3-oxo-tridecanoyl-ACP + acyl carrier protein + CO2 in the cytosol. 10-methyl-undecanoyl-ACPmalonyl-[acyl-carrier-protein] C-acyltransferase (decarboxylating), encoded by g.1828.peg.2220 and g.1828.peg.2400.
- 12-methyl-3-oxo-tridecanoyl-ACP + H+ + NADPH ⇌ 12-methyl-3-hydroxy-tridecanoyl-ACP + NADP+ in the cytosol. 12-methyl-3-oxo-tridecanoyl-ACPNADP+ oxidoreductase, encoded by g.1828.peg.2492 or g.1828.peg.2195 or g.1828.peg.1160.
- Decanoyl-ACP (n-C10:0ACP) + H+ + Malonyl-[acyl-carrier protein] → 3-Oxododecanoyl-[acyl-carrier protein] + acyl carrier protein + CO2 in the cytosol. 3-oxoacyl-[acyl-carrier-protein] synthase (n-C12:0) (EC 2.3.1.86), encoded by g.1828.peg.2400 and g.1828.peg.2220.
- 3-Oxododecanoyl-[acyl-carrier protein] + H+ + NADPH ⇌ (R)-3-Hydroxydodecanoyl-[acyl-carrier protein] + NADP+ in the cytosol. 3-oxoacyl-[acyl-carrier-protein] reductase (n-C12:0) (EC 1.1.1.100, 2.3.1.-, 2.3.1.85), encoded by g.1828.peg.1160 or g.1828.peg.2492 or g.1828.peg.2195.
- cis-dec-3-enoyl-[acyl-carrier protein] (n-C10:1) + H+ + Malonyl-[acyl-carrier protein] → 3-oxo-cis-dodec-5-enoyl-[acyl-carrier protein] + acyl carrier protein + CO2 in the cytosol. 3-oxoacyl-[acyl-carrier-protein] synthase (n-C12:1) (EC 2.3.1.41), no gene assigned.
- 12-methyl-tridecanoyl-ACP + H+ + Malonyl-[acyl-carrier protein] → 14-methyl-3-oxo-pentadecanoyl-ACP + acyl carrier protein + CO2 in the cytosol. 12-methyl-tridecanoyl-ACPmalonyl-[acyl-carrier-protein] C-acyltransferase (decarboxylating), encoded by g.1828.peg.2400 and g.1828.peg.2220.
- 14-methyl-3-oxo-pentadecanoyl-ACP + H+ + NADPH ⇌ 14-methyl-3-hydroxy-pentadecanoyl-ACP + NADP+ in the cytosol. 14-methyl-3-oxo-pentadecanoyl-ACPNADP+ oxidoreductase, encoded by g.1828.peg.1160 or g.1828.peg.2195 or g.1828.peg.2492.
- H+ + Malonyl-[acyl-carrier protein] + Myristoyl-ACP (n-C14:0ACP) → 3-Oxohexadecanoyl-[acyl-carrier protein] + acyl carrier protein + CO2 in the cytosol. 3-oxoacyl-[acyl-carrier-protein] synthase (n-C16:0) (EC 2.3.1.86), encoded by g.1828.peg.2220 and g.1828.peg.2400.
- 3-Oxohexadecanoyl-[acyl-carrier protein] + H+ + NADPH ⇌ R-3-hydroxypalmitoyl-[acyl-carrier protein] + NADP+ in the cytosol. 3-oxoacyl-[acyl-carrier-protein] reductase (n-C16:0) (EC 1.1.1.100, 2.3.1.-, 2.3.1.85), encoded by g.1828.peg.2195 or g.1828.peg.2492 or g.1828.peg.1160.
- H+ + Malonyl-[acyl-carrier protein] + cis-tetradec-7-enoyl-[acyl-carrier protein] (n-C14:1) → 3-oxo-cis-palm-9-eoyl-[acyl-carrier protein] + acyl carrier protein + CO2 in the cytosol. 3-oxoacyl-[acyl-carrier-protein] synthase (n-C16:1) (EC 2.3.1.41), no gene assigned.
- H+ + Malonyl-[acyl-carrier protein] + Palmitoyl-ACP (n-C16:0ACP) → 3-Oxooctadecanoyl-[acyl-carrier protein] + acyl carrier protein + CO2 in the cytosol. 3-oxoacyl-[acyl-carrier-protein] synthase (n-C18:0) (EC 2.3.1.41), encoded by g.1828.peg.2400 and g.1828.peg.2220.
- 3-Oxooctadecanoyl-[acyl-carrier protein] + H+ + NADPH ⇌ (R)-3-Hydroxyoctadecanoyl-[acyl-carrier protein] + NADP+ in the cytosol. 3-oxoacyl-[acyl-carrier-protein] reductase (n-C18:0) (EC 1.1.1.100), encoded by g.1828.peg.2492 or g.1828.peg.2195 or g.1828.peg.1160.
- 2-methylpropionyl-ACP,isobutyryl-ACP + H+ + Malonyl-[acyl-carrier protein] → 4-methyl-3-oxo-pentanoyl-ACP + acyl carrier protein + CO2 in the cytosol. 2-methylpropionyl-ACPmalonyl-[acyl-carrier-protein] C-acyltransferase (decarboxylating), encoded by g.1828.peg.2220 and g.1828.peg.2400.
- 4-methyl-3-oxo-pentanoyl-ACP + H+ + NADPH ⇌ 4-methyl-3-hydroxy-pentanoyl-ACP + NADP+ in the cytosol. 4-methyl-3-oxo-pentanoyl-ACPNADP+ oxidoreductase, encoded by g.1828.peg.1160 or g.1828.peg.2492 or g.1828.peg.2195.
- 3-methylbutanoyl-ACP,isovaleryl-ACP + H+ + Malonyl-[acyl-carrier protein] → 5-methyl-3-oxo-hexanoyl-ACP + acyl carrier protein + CO2 in the cytosol. 3-methylbutanoyl-ACPmalonyl-[acyl-carrier-protein] C-acyltransferase (decarboxylating), encoded by g.1828.peg.2220 and g.1828.peg.2400.
- 5-methyl-3-oxo-hexanoyl-ACP + H+ + NADPH ⇌ 5-methyl-3-hydroxy-hexanoyl-ACP + NADP+ in the cytosol. 5-methyl-3-oxo-hexanoyl-ACPNADP+ oxidoreductase, encoded by g.1828.peg.1160 or g.1828.peg.2195 or g.1828.peg.2492.
- 5-methyl-3-hydroxy-hexanoyl-ACP → 5-methyl-trans-hex-2-enoyl-ACP + H2O in the cytosol. 5-methyl-3-hydroxy-hexanoyl-ACP hydro-lyase, encoded by unknown gene.
- 5-methyl-trans-hex-2-enoyl-ACP + H+ + NADPH → 5-methyl-hexanoyl-ACP + NADP+ in the cytosol. 5mthex2eACP[c][e]:nad[c]P+ oxidoreductase (A-specific), encoded by unknown gene.
- 5-methyl-hexanoyl-ACP + H+ + Malonyl-[acyl-carrier protein] → 7-methyl-3-oxo-octanoyl-ACP + acyl carrier protein + CO2 in the cytosol. 5-methyl-hexanoyl-ACPmalonyl-[acyl-carrier-protein] C-acyltransferase (decarboxylating), encoded by g.1828.peg.2400 and g.1828.peg.2220.
- 7-methyl-3-oxo-octanoyl-ACP + H+ + NADPH ⇌ 7-methyl-3-hydroxy-octanoyl-ACP + NADP+ in the cytosol. 7-methyl-3-oxo-octanoyl-ACPNADP+ oxidoreductase, encoded by g.1828.peg.2195 or g.1828.peg.2492 or g.1828.peg.1160.
- 7-methyl-3-hydroxy-octanoyl-ACP → 7-methyl-trans-oct-2-enoyl-ACP + H2O in the cytosol. 7-methyl-3-hydroxy-octanoyl-ACP hydro-lyase, encoded by unknown gene.
- 7-methyl-trans-oct-2-enoyl-ACP + H+ + NADPH → 7-methyl-octanoyl-ACP + NADP+ in the cytosol. 7mtoct2eACP[c][e]:nad[c]P+ oxidoreductase (A-specific), encoded by unknown gene.
- 7-methyl-octanoyl-ACP + H+ + Malonyl-[acyl-carrier protein] → 9-methyl-3-oxo-decanoyl-ACP + acyl carrier protein + CO2 in the cytosol. 7-methyl-octanoyl-ACPmalonyl-[acyl-carrier-protein] C-acyltransferase (decarboxylating), encoded by g.1828.peg.2220 and g.1828.peg.2400.
- 9-methyl-3-oxo-decanoyl-ACP + H+ + NADPH ⇌ 9-methyl-3-hydroxy-decanoyl-ACP + NADP+ in the cytosol. 9-methyl-3-oxo-decanoyl-ACPNADP+ oxidoreductase, encoded by g.1828.peg.2195 or g.1828.peg.2492 or g.1828.peg.1160.
- 9-methyl-3-hydroxy-decanoyl-ACP → 9-methyl-trans-dec-2-enoyl-ACP + H2O in the cytosol. 9-methyl-3-hydroxy-decanoyl-ACP hydro-lyase, encoded by unknown gene.
- 9-methyl-trans-dec-2-enoyl-ACP + H+ + NADH → 9-methyl-decanoyl-ACP + NAD+ in the cytosol. 9-methyl-trans-dec-2-enoyl-ACPNAD+ oxidoreductase (A-specific), encoded by unknown gene.
- 9-methyl-decanoyl-ACP + H+ + Malonyl-[acyl-carrier protein] → 11-methyl-3-oxo-dodecanoyl-ACP + acyl carrier protein + CO2 in the cytosol. 9-methyl-decanoyl-ACPmalonyl-[acyl-carrier-protein] C-acyltransferase (decarboxylating), encoded by g.1828.peg.2400 and g.1828.peg.2220.
- 11-methyl-3-oxo-dodecanoyl-ACP + H+ + NADPH ⇌ 11-methyl-3-hydroxy-dodecanoyl-ACP + NADP+ in the cytosol. 11-methyl-3-oxo-dodecanoyl-ACPNADP+ oxidoreductase, encoded by g.1828.peg.2492 or g.1828.peg.2195 or g.1828.peg.1160.
- 11-methyl-3-hydroxy-dodecanoyl-ACP → 11-methyl-trans-dodec-2-enoyl-ACP + H2O in the cytosol. 11-methyl-3-hydroxy-dodecanoyl-ACP hydro-lyase, encoded by unknown gene.
- 11-methyl-trans-dodec-2-enoyl-ACP + H+ + NADH → 11-methyl-dodecanoyl-ACP + NAD+ in the cytosol. 11-methyl-trans-dodec-2-enoyl-ACPNAD+ oxidoreductase (A-specific), encoded by unknown gene.
- 11-methyl-dodecanoyl-ACP + H+ + Malonyl-[acyl-carrier protein] → 13-methyl-3-oxo-tetra-decanoyl-ACP + acyl carrier protein + CO2 in the cytosol. 11-methyl-dodecanoyl-ACPmalonyl-[acyl-carrier-protein] C-acyltransferase (decarboxylating), encoded by g.1828.peg.2400 and g.1828.peg.2220.
- 13-methyl-3-oxo-tetra-decanoyl-ACP + H+ + NADPH ⇌ 13-methyl-3-hydroxy-tetra-decanoyl-ACP + NADP+ in the cytosol. 13-methyl-3-oxo-tetra-decanoyl-ACPNADP+ oxidoreductase, encoded by g.1828.peg.1160 or g.1828.peg.2195 or g.1828.peg.2492.
- 13-methyl-3-hydroxy-tetra-decanoyl-ACP → 13-methyl-trans-tetra-dec-2-enoyl-ACP + H2O in the cytosol. 13-methyl-3-hydroxy-tetra-decanoyl-ACP hydro-lyase, encoded by unknown gene.
- 13-methyl-trans-tetra-dec-2-enoyl-ACP + H+ + NADH → 13-methyl-tetra-decanoyl-ACP + NAD+ in the cytosol. 13-methyl-trans-tetra-dec-2-enoyl-ACPNAD+ oxidoreductase (A-specific), encoded by unknown gene.
- 13-methyl-tetra-decanoyl-ACP + H+ + Malonyl-[acyl-carrier protein] → 15-methyl-3-oxo-hexa-decanoyl-ACP + acyl carrier protein + CO2 in the cytosol. 13-methyl-tetra-decanoyl-ACPmalonyl-[acyl-carrier-protein] C-acyltransferase (decarboxylating), encoded by g.1828.peg.2220 and g.1828.peg.2400.
- 15-methyl-3-oxo-hexa-decanoyl-ACP + H+ + NADPH ⇌ 15-methyl-3-hydroxy-hexa-decanoyl-ACP + NADP+ in the cytosol. 15-methyl-3-oxo-hexa-decanoyl-ACPNADP+ oxidoreductase, encoded by g.1828.peg.1160 or g.1828.peg.2492 or g.1828.peg.2195.
- 15-methyl-3-hydroxy-hexa-decanoyl-ACP → 15-methyl-trans-hexa-dec-2-enoyl-ACP + H2O in the cytosol. 15-methyl-3-hydroxy-hexa-decanoyl-ACP hydro-lyase, encoded by unknown gene.
- 15-methyl-trans-hexa-dec-2-enoyl-ACP + H+ + NADPH → 15-methyl-hexa-decanoyl-ACP + NADP+ in the cytosol. 15mtpalm2eACP[c][e]:nad[c]P+ oxidoreductase (A-specific), encoded by unknown gene.
- 2-methylbutanoyl-ACP,2-methylbutyryl-ACP + H+ + Malonyl-[acyl-carrier protein] → 4-methyl-3-oxo-hexanoyl-ACP + acyl carrier protein + CO2 in the cytosol. 4-methyl-3-oxo-hexanoyl-ACPmalonyl-[acyl-carrier-protein] C-acyltransferase (decarboxylating), encoded by g.1828.peg.2400 and g.1828.peg.2220.
- 4-methyl-3-oxo-hexanoyl-ACP + H+ + NADPH ⇌ 4-methyl-3-hydroxy-hexanoyl-ACP + NADP+ in the cytosol. 4-methyl-3-oxo-hexanoyl-ACPNADP+ oxidoreductase, encoded by g.1828.peg.1160 or g.1828.peg.2492 or g.1828.peg.2195.
- 4-methyl-3-hydroxy-hexanoyl-ACP → 4-methyl-trans-hex-2-enoyl-ACP + H2O in the cytosol. 4-methyl-3-hydroxy-hexanoyl-ACP hydro-lyase, encoded by unknown gene.
- 4-methyl-trans-hex-2-enoyl-ACP + H+ + NADPH → 4-methyl-hexanoyl-ACP + NADP+ in the cytosol. 4mthex2eACP[c][e]:nad[c]P+ oxidoreductase (A-specific), encoded by unknown gene.
- 4-methyl-hexanoyl-ACP + H+ + Malonyl-[acyl-carrier protein] → 6-methyl-3-oxo-octanoyl-ACP + acyl carrier protein + CO2 in the cytosol. 4-methyl-hexanoyl-ACPmalonyl-[acyl-carrier-protein] C-acyltransferase (decarboxylating), encoded by g.1828.peg.2400 and g.1828.peg.2220.
- 6-methyl-3-oxo-octanoyl-ACP + H+ + NADPH ⇌ 6-methyl-3-hydroxy-octanoyl-ACP + NADP+ in the cytosol. 6-methyl-3-oxo-octanoyl-ACPNADP+ oxidoreductase, encoded by g.1828.peg.1160 or g.1828.peg.2492 or g.1828.peg.2195.
- 6-methyl-3-hydroxy-octanoyl-ACP → 6-methyl-trans-oct-2-enoyl-ACP + H2O in the cytosol. 6-methyl-3-hydroxy-octanoyl-ACP hydro-lyase, encoded by unknown gene.
- 6-methyl-trans-oct-2-enoyl-ACP + H+ + NADH → 6-methyl-octanoyl-ACP + NAD+ in the cytosol. 6-methyl-trans-oct-2-enoyl-ACPNAD+ oxidoreductase (A-specific), encoded by unknown gene.
- 6-methyl-octanoyl-ACP + H+ + Malonyl-[acyl-carrier protein] → 8-methyl-3-oxo-decanoyl-ACP + acyl carrier protein + CO2 in the cytosol. 6-methyl-octanoyl-ACPmalonyl-[acyl-carrier-protein] C-acyltransferase (decarboxylating), encoded by g.1828.peg.2400 and g.1828.peg.2220.
- 8-methyl-3-oxo-decanoyl-ACP + H+ + NADPH ⇌ 8-methyl-3-hydroxy-decanoyl-ACP + NADP+ in the cytosol. 8-methyl-3-oxo-decanoyl-ACPNADP+ oxidoreductase, encoded by g.1828.peg.1160 or g.1828.peg.2195 or g.1828.peg.2492.
- 8-methyl-3-hydroxy-decanoyl-ACP → 8-methyl-trans-dec-2-enoyl-ACP + H2O in the cytosol. 8-methyl-3-hydroxy-decanoyl-ACP hydro-lyase, encoded by unknown gene.
- 8-methyl-trans-dec-2-enoyl-ACP + H+ + NADH → 8-methyl-decanoyl-ACP + NAD+ in the cytosol. 8-methyl-trans-dec-2-enoyl-ACPNAD+ oxidoreductase (A-specific), encoded by unknown gene.
- 8-methyl-decanoyl-ACP + H+ + Malonyl-[acyl-carrier protein] → 10-methyl-3-oxo-dodecanoyl-ACP + acyl carrier protein + CO2 in the cytosol. 8-methyl-decanoyl-ACPmalonyl-[acyl-carrier-protein] C-acyltransferase (decarboxylating), encoded by g.1828.peg.2400 and g.1828.peg.2220.
- 10-methyl-3-oxo-dodecanoyl-ACP + H+ + NADPH ⇌ 10-methyl-3-hydroxy-dodecanoyl-ACP + NADP+ in the cytosol. 10-methyl-3-oxo-dodecanoyl-ACPNADP+ oxidoreductase, encoded by g.1828.peg.1160 or g.1828.peg.2195 or g.1828.peg.2492.
- 10-methyl-3-hydroxy-dodecanoyl-ACP → 10-methyl-trans-dodec-2-enoyl-ACP + H2O in the cytosol. 10-methyl-3-hydroxy-dodecanoyl-ACP hydro-lyase, encoded by unknown gene.
- 10-methyl-trans-dodec-2-enoyl-ACP + H+ + NADPH → 10-methyl-dodecanoyl-ACP + NADP+ in the cytosol. 10mtddec2eACP[c][e]:nad[c]P+ oxidoreductase (A-specific), encoded by unknown gene.
- 10-methyl-dodecanoyl-ACP + H+ + Malonyl-[acyl-carrier protein] → 12-methyl-3-oxo-tetra-decanoyl-ACP + acyl carrier protein + CO2 in the cytosol. 10-methyl-dodecanoyl-ACPmalonyl-[acyl-carrier-protein] C-acyltransferase (decarboxylating), encoded by g.1828.peg.2220 and g.1828.peg.2400.
- 12-methyl-3-oxo-tetra-decanoyl-ACP + H+ + NADPH ⇌ 12-methyl-3-hydroxy-tetra-decanoyl-ACP + NADP+ in the cytosol. 12-methyl-3-oxo-tetra-decanoyl-ACPNADP+ oxidoreductase, encoded by g.1828.peg.2195 or g.1828.peg.2492 or g.1828.peg.1160.
- 12-methyl-3-hydroxy-tetra-decanoyl-ACP → 12-methyl-trans-tetra-dec-2-enoyl-ACP + H2O in the cytosol. 12-methyl-3-hydroxy-tetra-decanoyl-ACP hydro-lyase, encoded by unknown gene.
- 12-methyl-trans-tetra-dec-2-enoyl-ACP + H+ + NADH → 12-methyl-tetra-decanoyl-ACP + NAD+ in the cytosol. 12-methyl-trans-tetra-dec-2-enoyl-ACPNAD+ oxidoreductase (A-specific), encoded by unknown gene.
- 12-methyl-tetra-decanoyl-ACP + H+ + Malonyl-[acyl-carrier protein] → 14-methyl-3-oxo-hexa-decanoyl-ACP + acyl carrier protein + CO2 in the cytosol. 12-methyl-tetra-decanoyl-ACPmalonyl-[acyl-carrier-protein] C-acyltransferase (decarboxylating), encoded by g.1828.peg.2400 and g.1828.peg.2220.
- 14-methyl-3-oxo-hexa-decanoyl-ACP + H+ + NADPH ⇌ 14-methyl-3-hydroxy-hexa-decanoyl-ACP + NADP+ in the cytosol. 14-methyl-3-oxo-hexa-decanoyl-ACPNADP+ oxidoreductase, encoded by g.1828.peg.2195 or g.1828.peg.2492 or g.1828.peg.1160.
- 14-methyl-3-hydroxy-hexa-decanoyl-ACP → 14-methyl-trans-hexa-dec-2-enoyl-ACP + H2O in the cytosol. 14-methyl-3-hydroxy-hexa-decanoyl-ACP hydro-lyase, encoded by unknown gene.
- 14-methyl-trans-hexa-dec-2-enoyl-ACP + H+ + NADPH → 14-methyl-hexa-decanoyl-ACP + NADP+ in the cytosol. 14mtpalm2eACP[c][e]:nad[c]P+ oxidoreductase (A-specific), encoded by unknown gene.
- 4-methyl-pentanoyl-ACP + H+ + Malonyl-[acyl-carrier protein] → 6-methyl-3-oxo-heptanoyl-ACP + acyl carrier protein + CO2 in the cytosol. 4-methyl-pentanoyl-ACPmalonyl-[acyl-carrier-protein] C-acyltransferase (decarboxylating), encoded by g.1828.peg.2220 and g.1828.peg.2400.
- 6-methyl-3-oxo-heptanoyl-ACP + H+ + NADPH ⇌ 6-methyl-3-hydroxy-heptanoyl-ACP + NADP+ in the cytosol. 6-methyl-3-oxo-heptanoyl-ACPNADP+ oxidoreductase, encoded by g.1828.peg.2492 or g.1828.peg.2195 or g.1828.peg.1160.
- Butyryl-ACP (n-C4:0ACP) + H+ + Malonyl-[acyl-carrier protein] → 3-Oxohexanoyl-[acyl-carrier protein] + acyl carrier protein + CO2 in the cytosol. 3-oxoacyl-[acyl-carrier-protein] synthase (n-C6:0) (EC 2.3.1.86), encoded by g.1828.peg.2400 and g.1828.peg.2220.
- 3-Oxohexanoyl-[acyl-carrier protein] + H+ + NADPH ⇌ (R)-3-Hydroxyhexanoyl-[acyl-carrier protein] + NADP+ in the cytosol. 3-oxoacyl-[acyl-carrier-protein] reductase (n-C6:0) (EC 1.1.1.100, 2.3.1.-, 2.3.1.85), encoded by g.1828.peg.1160 or g.1828.peg.2492 or g.1828.peg.2195.
- 6-methyl-heptanoyl-ACP + H+ + Malonyl-[acyl-carrier protein] → 8-methyl-3-oxo-nonanoyl-ACP + acyl carrier protein + CO2 in the cytosol. 6-methyl-heptanoyl-ACPmalonyl-[acyl-carrier-protein] C-acyltransferase (decarboxylating), encoded by g.1828.peg.2400 and g.1828.peg.2220.
- 8-methyl-3-oxo-nonanoyl-ACP + H+ + NADPH ⇌ 8-methyl-3-hydroxy-nonanoyl-ACP + NADP+ in the cytosol. 8-methyl-3-oxo-nonanoyl-ACPNADP+ oxidoreductase, encoded by g.1828.peg.1160 or g.1828.peg.2492 or g.1828.peg.2195.
- H+ + Hexanoyl-ACP (n-C6:0ACP) + Malonyl-[acyl-carrier protein] → 3-Oxooctanoyl-[acyl-carrier protein] + acyl carrier protein + CO2 in the cytosol. 3-oxoacyl-[acyl-carrier-protein] synthase (n-C8:0) (EC 2.3.1.86), encoded by g.1828.peg.2220 and g.1828.peg.2400.
- 3-Oxooctanoyl-[acyl-carrier protein] + H+ + NADPH ⇌ (R)-3-Hydroxyoctanoyl-[acyl-carrier protein] + NADP+ in the cytosol. 3-oxoacyl-[acyl-carrier-protein] reductase (n-C8:0) (EC 1.1.1.100, 2.3.1.-, 2.3.1.85), encoded by g.1828.peg.1160 or g.1828.peg.2195 or g.1828.peg.2492.
- 8-methyl-nonanoyl-ACP + H+ + Malonyl-[acyl-carrier protein] → 10-methyl-3-oxo-undecanoyl-ACP + acyl carrier protein + CO2 in the cytosol. 8-methyl-nonanoyl-ACPmalonyl-[acyl-carrier-protein] C-acyltransferase (decarboxylating), encoded by g.1828.peg.2400 and g.1828.peg.2220.
- 10-methyl-3-oxo-undecanoyl-ACP + H+ + NADPH ⇌ 10-methyl-3-hydroxy-undecanoyl-ACP + NADP+ in the cytosol. 10-methyl-3-oxo-undecanoyl-ACPNADP+ oxidoreductase, encoded by g.1828.peg.2492 or g.1828.peg.2195 or g.1828.peg.1160.
- H+ + NADH + trans-3-cis-5-dodecenoyl-[acyl-carrier protein] → cis-dodec-5-enoyl-[acyl-carrier protein] (n-C12:1) + NAD+ in the cytosol. enoyl-[acyl-carrier-protein] reductase (NADH) (n-C12:1) (EC 1.3.1.9), no gene assigned.
- cis-dodec-5-enoyl-[acyl-carrier protein] (n-C12:1) + H+ + Malonyl-[acyl-carrier protein] → 3-oxo-cis-myristol-7-eoyl-[acyl-carrier protein] + acyl carrier protein + CO2 in the cytosol. 3-oxoacyl-[acyl-carrier-protein] synthase (n-C14:1) (EC 2.3.1.41), no gene assigned.
- H+ + NADH + trans-3-cis-9-palmitoleoyl-[acyl-carrier protein] → cis-hexadec-9-enoyl-[acyl-carrier protein] (n-C16:1) + NAD+ in the cytosol. enoyl-[acyl-carrier-protein] reductase (NADH) (n-C16:1) (EC 1.3.1.9), no gene assigned.
- H+ + cis-hexadec-9-enoyl-[acyl-carrier protein] (n-C16:1) + Malonyl-[acyl-carrier protein] → 3-oxo-cis-vacc-11-enoyl-[acyl-carrier protein] + acyl carrier protein + CO2 in the cytosol. 3-oxoacyl-[acyl-carrier-protein] synthase (n-C18:1) (EC 2.3.1.179), no gene assigned.
- H+ + NADH + trans-3-cis-11-vacceoyl-[acyl-carrier protein] → NAD+ + cis-octadec-11-enoyl-[acyl-carrier protein] (n-C18:1) in the cytosol. enoyl-[acyl-carrier-protein] reductase (NADH) (n-C18:1) (EC 1.3.1.9), no gene assigned.
- 2-Methylprop-2-enoyl-CoA + H2O → (S)-3-Hydroxyisobutyryl-CoA in the cytosol. 3-hydroxyacyl-CoA dehydratase (3-hydroxyisobutyryl-CoA) (EC 4.2.1.17), no gene assigned.
- (R)-3-hydroxybutanoyl-CoA(4-) ⇌ crotonoyl-CoA(4-) + H2O in the cytosol. 3-hydroxyacyl-CoA ((R)-3-hydroxybutanoyl-CoA), encoded by g.1828.peg.135.
- (S)-3-hydroxybutanoyl-CoA(4-) ⇌ crotonoyl-CoA(4-) + H2O in the cytosol. 3-hydroxyacyl-CoA dehydratase (3-hydroxybutanoyl-CoA) (EC 4.2.1.150, 4.2.1.17, 4.2.1.55), no gene assigned.
- Acetoacetyl-CoA + H+ + NADH ⇌ (S)-3-hydroxybutanoyl-CoA(4-) + NAD+ in the cytosol. 3-hydroxyacyl-CoA dehydrogenase (acetoacetyl-CoA) (EC 1.1.1.35), no gene assigned.
- Acetyl-ACP + H+ + Malonyl-[acyl-carrier protein] → acyl carrier protein + Acetoacetyl-ACP + CO2 in the cytosol. beta-ketoacyl-ACP synthase (EC 2.3.1.-, 2.3.1.179, 2.3.1.180), encoded by g.1828.peg.2400 and g.1828.peg.2220.
- Acetoacetyl-ACP + H+ + NADPH ⇌ (3R)-3-Hydroxyacyl-[acyl-carrier protein] + NADP+ in the cytosol. 3-oxoacyl-[acyl-carrier-protein] reductase (n-C4:0) (EC 1.1.1.100), encoded by g.1828.peg.2492 or g.1828.peg.2195 or g.1828.peg.1160.
- 2 H+ + Malonyl-[acyl-carrier protein] + Myristoyl-ACP (n-C14:0ACP) + NADPH → R-3-hydroxypalmitoyl-[acyl-carrier protein] + acyl carrier protein + CO2 + NADP+ in the cytosol. 3-hydroxy-palmetoyl-ACP synthesis, no gene assigned.

Genes: g.1828.peg.2195, g.1828.peg.2492, g.1828.peg.1160, g.1828.peg.2220, g.1828.peg.2400, g.1828.peg.135

Subsystem: Fatty acid synthesis